Porphyrin and chlorophyll metabolism in an organism or community that the file does not name
Subsystem of Community_model_SEED_model (cshenry/fba_tools), a genome-scale metabolic model of an organism or community that the file does not name. It holds 58 reactions and 54 genes.
The model file names no subsystems; reactions are grouped by the subsystem or pathway that their identifiers have in BiGG, VMH, KEGG or MetaCyc, so a group may be only a fragment of its pathway.

1. pheophorbide a hydrolase decarboxylating c1, EC 3.1.1.82
   H2O + Pheophorbide a ⇌ CO2 + Methanol + Pyropheophorbide a  (cytosol_1)
   Genes: CCESR16_IDBA.bin.002.genome.CDS.1238 or CCESR16_IDBA.bin.002.genome.CDS.2277 or CCESR16_IDBA.bin.002.genome.CDS.1237 or CCESR16_IDBA.bin.002.genome.CDS.2275

2. Uroporphyrinogen I carboxy lyase c1, EC 4.1.1.37
   4 H+ + UroporphyrinogenI ⇌ 4 CO2 + CoproporphyrinogenI  (cytosol_1)
   Genes: CCESR16_IDBA.bin.002.genome.CDS.1392

3. 5 aminolevulinate hydro lyase adding 5 aminolevulinate and cyclizing porphobilinogen forming c1, EC 4.2.1.24
   2 5-Aminolevulinate → 2 H2O + H+ + Porphobilinogen  (cytosol_1)
   Genes: CCESR16_IDBA.bin.002.genome.CDS.1382

4. porphobilinogen 4 2 carboxyethyl 3 carboxymethylpyrrol 2 ylmethyltransferase hydrolysing c1, EC 2.5.1.61, 4.3.1.8
   H2O + 4 Porphobilinogen → 4 NH3 + Hydroxymethylbilane  (cytosol_1)
   Genes: CCESR16_IDBA.bin.002.genome.CDS.1394

5. Hydroxymethylbilane hydro lyasecyclizing c1, EC 4.2.1.75
   Hydroxymethylbilane → H2O + UroporphyrinogenIII  (cytosol_1)
   Genes: unknown gene

6. Uroporphyrinogen III carboxy lyase c1, EC 4.1.1.37
   4 H+ + UroporphyrinogenIII ⇌ 4 CO2 + CoproporphyrinogenIII  (cytosol_1)
   Genes: CCESR16_IDBA.bin.002.genome.CDS.1392

7. coproporphyrinogen III S adenosyl L methionine oxidoreductasedecarboxylating c1, EC 1.3.98.3, 1.3.99.22
   2 S-Adenosyl-L-methionine + CoproporphyrinogenIII ⇌ 2 CO2 + 2 L-Methionine + ProtoporphyrinogenIX + 2 5'-Deoxyadenosine  (cytosol_1)
   Genes: CCESR16_IDBA.bin.002.genome.CDS.2368

8. Coproporphyrinogen oxygen oxidoreductasedecarboxylating c1, EC 1.3.3.3
   O2 + 2 H+ + CoproporphyrinogenIII ⇌ 2 H2O + 2 CO2 + ProtoporphyrinogenIX  (cytosol_1)
   Genes: CCESR16_IDBA.bin.002.genome.CDS.1391 or CCESR16_IDBA.bin.002.genome.CDS.1388

9. protoporphyrinogen IX oxygen oxidoreductase c1, EC 1.3.3.4
   2 ProtoporphyrinogenIX + 3 O2 → 2 Protoporphyrin + 6 H2O  (cytosol_1)
   Genes: unknown gene

10. protoheme ferro lyase protoporphyrin forming c1, EC 4.99.1.1
   Protoporphyrin + Fe2+ ⇌ Heme + 2 H+  (cytosol_1)
   Genes: CCESR16_IDBA.bin.002.genome.CDS.1402

11. protoheme IX farnesyltransferase c1, EC 2.5.1.-
   H2O + Heme + Farnesyldiphosphate ⇌ PPi + H+ + hemeO  (cytosol_1)
   Genes: CCESR16_IDBA.bin.002.genome.CDS.2537

12. S 4 Amino 5 oxopentanoate 4 5 aminomutase c1, EC 5.4.3.8
   5-Aminolevulinate ⇌ L-Glutamate1-semialdehyde  (cytosol_1)
   Genes: CCESR16_IDBA.bin.002.genome.CDS.2107

13. L glutamate semialdehyde NADP plus oxidoreductaseL glutamyl tRNAGlu forming c1, EC 1.2.1.70
   NADPH + H+ + L-Glutamyl-tRNA-Glu ⇌ NADP + L-Glutamate1-semialdehyde + tRNA-Glu  (cytosol_1)
   Genes: CCESR16_IDBA.bin.002.genome.CDS.1396

14. L glutamate tRNAGlu ligase AMP forming c1, EC 6.1.1.17, 6.1.1.24
   ATP + L-Glutamate + tRNA-Glu → PPi + AMP + H+ + L-Glutamyl-tRNA-Glu  (cytosol_1)
   Genes: CCESR16_IDBA.bin.002.genome.CDS.773

15. precorrin-8X methylmutase, EC 5.4.1.2, 5.4.99.60
   2 H+ + Cobalt-precorrin 8 ⇌ Cobyrinate  (cytosol_1)
   Genes: CCESR16_IDBA.bin.002.genome.CDS.1833

16. cobalt precorrin 5A acylhydrolase c1, EC 3.7.1.12
   H2O + Cobalt-precorrin 5 ⇌ Acetaldehyde + Cobalt-precorrin 5B  (cytosol_1)
   Genes: CCESR16_IDBA.bin.002.genome.CDS.4184

17. FeII oxygen oxidoreductase c1, EC 1.16.3.1
   O2 + 4 H+ + 4 Fe2+ ⇌ 2 H2O + 4 fe3  (cytosol_1)
   Genes: CCESR16_IDBA.bin.002.genome.CDS.2720 or CCESR16_IDBA.bin.002.genome.CDS.917

18. Nicotinate nucleotide dimethylbenzimidazole phospho D ribosyltransferase c1, EC 2.4.2.21
   Nicotinate ribonucleotide + Dimethylbenzimidazole ⇌ H+ + Niacin + alpha-Ribazole 5'-phosphate  (cytosol_1)
   Genes: CCESR16_IDBA.bin.002.genome.CDS.1857

19. alpha-ribazole 5-phosphate phosphatase, EC 3.1.3.73
   H2O + alpha-Ribazole 5'-phosphate → Phosphate + alpha-Ribazole  (cytosol_1)
   Genes: CCESR16_IDBA.bin.002.genome.CDS.1855

20. Adenosylcobalamin 5'-phosphate synthase, EC 2.7.8.26
   alpha-Ribazole + Adenosylcobinamide-GDP ⇌ H+ + GMP + Calomide  (cytosol_1)
   Genes: CCESR16_IDBA.bin.002.genome.CDS.1856

21. Precorrin 8X 11 12 methylmutase c1, EC 5.4.1.2, 5.4.99.61
   3 H+ + Precorrin 8 ⇌ Hydrogenobyrinate  (cytosol_1)
   Genes: CCESR16_IDBA.bin.002.genome.CDS.1833

22. Uroporphyrinogen I carboxy lyase c2, EC 4.1.1.37
   4 H+ + UroporphyrinogenI ⇌ 4 CO2 + CoproporphyrinogenI  (cytosol_2)
   Genes: CCESR16_IDBA.bin.001.genome.CDS.1597

23. 5 aminolevulinate hydro lyase adding 5 aminolevulinate and cyclizing porphobilinogen forming c2, EC 4.2.1.24
   2 5-Aminolevulinate → 2 H2O + H+ + Porphobilinogen  (cytosol_2)
   Genes: CCESR16_IDBA.bin.001.genome.CDS.3192

24. porphobilinogen 4 2 carboxyethyl 3 carboxymethylpyrrol 2 ylmethyltransferase hydrolysing c2, EC 2.5.1.61, 4.3.1.8
   H2O + 4 Porphobilinogen → 4 NH3 + Hydroxymethylbilane  (cytosol_2)
   Genes: CCESR16_IDBA.bin.001.genome.CDS.3572

25. Hydroxymethylbilane hydro lyasecyclizing c2, EC 4.2.1.75
   Hydroxymethylbilane ⇌ H2O + UroporphyrinogenIII  (cytosol_2)
   Genes: CCESR16_IDBA.bin.001.genome.CDS.3573 or CCESR16_IDBA.bin.001.genome.CDS.6456

26. Uroporphyrinogen III carboxy lyase c2, EC 4.1.1.37
   4 H+ + UroporphyrinogenIII ⇌ 4 CO2 + CoproporphyrinogenIII  (cytosol_2)
   Genes: CCESR16_IDBA.bin.001.genome.CDS.1597

27. coproporphyrinogen III S adenosyl L methionine oxidoreductasedecarboxylating c2, EC 1.3.98.3, 1.3.99.22
   2 S-Adenosyl-L-methionine + CoproporphyrinogenIII ⇌ 2 CO2 + 2 L-Methionine + ProtoporphyrinogenIX + 2 5'-Deoxyadenosine  (cytosol_2)
   Genes: CCESR16_IDBA.bin.001.genome.CDS.4338

28. Coproporphyrinogen oxygen oxidoreductasedecarboxylating c2, EC 1.3.3.3
   O2 + 2 H+ + CoproporphyrinogenIII ⇌ 2 H2O + 2 CO2 + ProtoporphyrinogenIX  (cytosol_2)
   Genes: CCESR16_IDBA.bin.001.genome.CDS.4315

29. protoporphyrinogen IX oxygen oxidoreductase c2, EC 1.3.3.4
   3 O2 + 2 ProtoporphyrinogenIX → 2 Protoporphyrin + 6 H2O  (cytosol_2)
   Genes: unknown gene

30. protoheme ferro lyase protoporphyrin forming c2, EC 4.99.1.1
   Protoporphyrin + Fe2+ ⇌ Heme + 2 H+  (cytosol_2)
   Genes: CCESR16_IDBA.bin.001.genome.CDS.2780

31. protoheme IX farnesyltransferase c2, EC 2.5.1.-
   H2O + Heme + Farnesyldiphosphate ⇌ PPi + H+ + hemeO  (cytosol_2)
   Genes: CCESR16_IDBA.bin.001.genome.CDS.502

32. L threonine O 3 phosphate carboxy lyase c2, EC 4.1.1.81
   H+ + L-Threonine phosphate → CO2 + (R)-1-Aminopropan-2-yl phosphate  (cytosol_2)
   Genes: CCESR16_IDBA.bin.001.genome.CDS.2844

33. adenosylcobyric acid R 1 aminopropan 2 yl phosphate ligase c2, EC 6.3.1.10
   ATP + (R)-1-Aminopropan-2-yl phosphate + Adenosylcobyric acid ⇌ ADP + Phosphate + H+ + Adenosyl cobinamide phosphate  (cytosol_2)
   Genes: CCESR16_IDBA.bin.001.genome.CDS.2843 or CCESR16_IDBA.bin.001.genome.CDS.6018

34. Adenosyl cobinamide kinase, EC 2.7.1.156
   ATP + Adenosyl cobinamide ⇌ ADP + H+ + Adenosyl cobinamide phosphate  (cytosol_2)
   Genes: CCESR16_IDBA.bin.001.genome.CDS.2834

35. Adenosyl cobinamide phosphate guanyltransferase, EC 2.7.7.62
   GTP + Adenosyl cobinamide phosphate ⇌ PPi + H+ + Adenosylcobinamide-GDP  (cytosol_2)
   Genes: CCESR16_IDBA.bin.001.genome.CDS.2834

36. Adenosylcobalamin 5'-phosphate synthase, EC 2.7.8.26
   alpha-Ribazole + Adenosylcobinamide-GDP ⇌ H+ + GMP + Calomide  (cytosol_2)
   Genes: CCESR16_IDBA.bin.001.genome.CDS.2861

37. rxn04413, EC 2.7.1.156
   GTP + Adenosyl cobinamide ⇌ GDP + H+ + Adenosyl cobinamide phosphate  (cytosol_2)
   Genes: CCESR16_IDBA.bin.001.genome.CDS.2834

38. S 4 Amino 5 oxopentanoate 4 5 aminomutase c2, EC 5.4.3.8
   5-Aminolevulinate ⇌ L-Glutamate1-semialdehyde  (cytosol_2)
   Genes: CCESR16_IDBA.bin.001.genome.CDS.1525 or CCESR16_IDBA.bin.001.genome.CDS.3175

39. L glutamate semialdehyde NADP plus oxidoreductaseL glutamyl tRNAGlu forming c2, EC 1.2.1.70
   NADPH + H+ + L-Glutamyl-tRNA-Glu ⇌ NADP + L-Glutamate1-semialdehyde + tRNA-Glu  (cytosol_2)
   Genes: CCESR16_IDBA.bin.001.genome.CDS.3801

40. L glutamate tRNAGlu ligase AMP forming c2, EC 6.1.1.17, 6.1.1.24
   ATP + L-Glutamate + tRNA-Glu → PPi + AMP + H+ + L-Glutamyl-tRNA-Glu  (cytosol_2)
   Genes: CCESR16_IDBA.bin.001.genome.CDS.752

41. precorrin-8X methylmutase, EC 5.4.1.2, 5.4.99.60
   2 H+ + Cobalt-precorrin 8 ⇌ Cobyrinate  (cytosol_2)
   Genes: CCESR16_IDBA.bin.001.genome.CDS.1735 or CCESR16_IDBA.bin.001.genome.CDS.2967

42. cobalt precorrin 5A acylhydrolase c2, EC 3.7.1.12
   H2O + Cobalt-precorrin 5 ⇌ Acetaldehyde + Cobalt-precorrin 5B  (cytosol_2)
   Genes: CCESR16_IDBA.bin.001.genome.CDS.6051

43. hydrogenobyrinic acid a c diamide cobalt cobalt ligase ADP forming c2, EC 6.6.1.2
   H2O + ATP + Co2+ + Hydrogenobyrinate diamide ⇌ ADP + Phosphate + 2 H+ + Cob(II)yrinate diamide  (cytosol_2)
   Genes: CCESR16_IDBA.bin.001.genome.CDS.700 or CCESR16_IDBA.bin.001.genome.CDS.699

44. cobIIyrinic acid a c diamide FMN oxidoreductase c2, EC 1.16.8.1
   FMNH2 + 2 Cob(II)yrinate diamide ⇌ FMN + 3 H+ + 2 Cob(I)yrinate diamide  (cytosol_2)
   Genes: CCESR16_IDBA.bin.001.genome.CDS.2839

45. ATP cobIyrinic acid a c diamide Cobeta adenosyltransferase c2, EC 2.5.1.17
   ATP + H+ + Cob(I)yrinate diamide ⇌ Triphosphate + Adenosyl cobyrinate diamide  (cytosol_2)
   Genes: CCESR16_IDBA.bin.001.genome.CDS.2838

46. ATP cobinamide Cobeta adenosyltransferase c2, EC 2.5.1.17
   ATP + H+ + Cobinamide ⇌ Triphosphate + Adenosyl cobinamide  (cytosol_2)
   Genes: CCESR16_IDBA.bin.001.genome.CDS.2838

47. adenosylcobyric acid R 1 aminopropan 2 ol ligase ADP forming c2, EC 6.3.1.10
   ATP + 1-Aminopropan-2-ol + Adenosylcobyric acid ⇌ ADP + Phosphate + H+ + Adenosyl cobinamide  (cytosol_2)
   Genes: CCESR16_IDBA.bin.001.genome.CDS.6018 or CCESR16_IDBA.bin.001.genome.CDS.2843

48. adenosylcobyric acid synthase (glutamine-hydrolysing), EC 6.3.5.10
   4 H2O + 4 ATP + 4 L-Glutamine + Adenosyl cobyrinate diamide ⇌ 4 ADP + 4 Phosphate + 4 L-Glutamate + 4 H+ + Adenosylcobyric acid  (cytosol_2)
   Genes: CCESR16_IDBA.bin.001.genome.CDS.2859

49. FeII oxygen oxidoreductase c2, EC 1.16.3.1
   O2 + 4 H+ + 4 Fe2+ ⇌ 2 H2O + 4 fe3  (cytosol_2)
   Genes: CCESR16_IDBA.bin.001.genome.CDS.4929 or CCESR16_IDBA.bin.001.genome.CDS.6103

50. Nicotinate nucleotide dimethylbenzimidazole phospho D ribosyltransferase c2, EC 2.4.2.21
   Nicotinate ribonucleotide + Dimethylbenzimidazole ⇌ H+ + Niacin + alpha-Ribazole 5'-phosphate  (cytosol_2)
   Genes: CCESR16_IDBA.bin.001.genome.CDS.2860

51. alpha-ribazole 5-phosphate phosphatase, EC 3.1.3.73
   H2O + alpha-Ribazole 5'-phosphate → Phosphate + alpha-Ribazole  (cytosol_2)
   Genes: CCESR16_IDBA.bin.001.genome.CDS.2862

52. Precorrin 8X 11 12 methylmutase c2, EC 5.4.1.2, 5.4.99.61
   3 H+ + Precorrin 8 ⇌ Hydrogenobyrinate  (cytosol_2)
   Genes: CCESR16_IDBA.bin.001.genome.CDS.2967 or CCESR16_IDBA.bin.001.genome.CDS.1735

53. S Adenosyl L methionine uroporphyrin III C methyltransferase c1, EC 4.99.1.4
   Fe2+ + Sirohydrochlorin → 2 H+ + Siroheme  (cytosol_1)
   Genes: unknown gene

54. S Adenosyl L methionine uroporphyrin III C methyltransferase c2, EC 4.99.1.4
   Fe2+ + Sirohydrochlorin → Siroheme + 2 H+  (cytosol_2)
   Genes: unknown gene

55. ATP cobinamide Cobeta adenosyltransferase c1, EC 2.5.1.17
   ATP + Cobinamide + H+ → Triphosphate + Adenosyl cobinamide  (cytosol_1)
   Genes: unknown gene

56. Adenosyl cobinamide kinase, EC 2.7.1.156
   ATP + Adenosyl cobinamide ⇌ ADP + H+ + Adenosyl cobinamide phosphate  (cytosol_1)
   Genes: CCESR16_IDBA.bin.002.genome.CDS.1858 or CCESR16_IDBA.bin.002.genome.CDS.905

57. Adenosyl cobinamide phosphate guanyltransferase, EC 2.7.7.62
   GTP + Adenosyl cobinamide phosphate ⇌ PPi + H+ + Adenosylcobinamide-GDP  (cytosol_1)
   Genes: CCESR16_IDBA.bin.002.genome.CDS.1858

58. rxn04413, EC 2.7.1.156
   GTP + Adenosyl cobinamide ⇌ GDP + H+ + Adenosyl cobinamide phosphate  (cytosol_1)
   Genes: CCESR16_IDBA.bin.002.genome.CDS.1858 or CCESR16_IDBA.bin.002.genome.CDS.905

Genes: CCESR16_IDBA.bin.002.genome.CDS.1238, CCESR16_IDBA.bin.002.genome.CDS.2277, CCESR16_IDBA.bin.002.genome.CDS.1237, CCESR16_IDBA.bin.002.genome.CDS.2275, CCESR16_IDBA.bin.002.genome.CDS.1392, CCESR16_IDBA.bin.002.genome.CDS.1394, CCESR16_IDBA.bin.002.genome.CDS.773, CCESR16_IDBA.bin.002.genome.CDS.1382, CCESR16_IDBA.bin.002.genome.CDS.1858, CCESR16_IDBA.bin.002.genome.CDS.905, CCESR16_IDBA.bin.002.genome.CDS.2107, CCESR16_IDBA.bin.002.genome.CDS.1833, CCESR16_IDBA.bin.002.genome.CDS.2368, CCESR16_IDBA.bin.002.genome.CDS.2537, CCESR16_IDBA.bin.002.genome.CDS.4184, CCESR16_IDBA.bin.002.genome.CDS.1855, CCESR16_IDBA.bin.002.genome.CDS.1391, CCESR16_IDBA.bin.002.genome.CDS.1388, CCESR16_IDBA.bin.002.genome.CDS.1856, CCESR16_IDBA.bin.002.genome.CDS.2720, CCESR16_IDBA.bin.002.genome.CDS.917, CCESR16_IDBA.bin.002.genome.CDS.1857, CCESR16_IDBA.bin.002.genome.CDS.1396, CCESR16_IDBA.bin.002.genome.CDS.1402, CCESR16_IDBA.bin.001.genome.CDS.1597, CCESR16_IDBA.bin.001.genome.CDS.2843, CCESR16_IDBA.bin.001.genome.CDS.6018, CCESR16_IDBA.bin.001.genome.CDS.3572, CCESR16_IDBA.bin.001.genome.CDS.3573, CCESR16_IDBA.bin.001.genome.CDS.6456, CCESR16_IDBA.bin.001.genome.CDS.2838, CCESR16_IDBA.bin.001.genome.CDS.752, CCESR16_IDBA.bin.001.genome.CDS.3192, CCESR16_IDBA.bin.001.genome.CDS.2844, CCESR16_IDBA.bin.001.genome.CDS.2834, CCESR16_IDBA.bin.001.genome.CDS.1525, CCESR16_IDBA.bin.001.genome.CDS.3175, CCESR16_IDBA.bin.001.genome.CDS.2859, CCESR16_IDBA.bin.001.genome.CDS.1735, CCESR16_IDBA.bin.001.genome.CDS.2967, CCESR16_IDBA.bin.001.genome.CDS.4338, CCESR16_IDBA.bin.001.genome.CDS.502, CCESR16_IDBA.bin.001.genome.CDS.6051, CCESR16_IDBA.bin.001.genome.CDS.700, CCESR16_IDBA.bin.001.genome.CDS.699, CCESR16_IDBA.bin.001.genome.CDS.2839, CCESR16_IDBA.bin.001.genome.CDS.2862, CCESR16_IDBA.bin.001.genome.CDS.4315, CCESR16_IDBA.bin.001.genome.CDS.2861, CCESR16_IDBA.bin.001.genome.CDS.4929, CCESR16_IDBA.bin.001.genome.CDS.6103, CCESR16_IDBA.bin.001.genome.CDS.2860, CCESR16_IDBA.bin.001.genome.CDS.3801, CCESR16_IDBA.bin.001.genome.CDS.2780